One subsystem of AGORA2 Escherichia coli KTE192, a genome-scale metabolic model of Escherichia coli KTE192, version 2.01: 9 reactions and 19 genes.

- 3,4-Dihydroxymandelaldehyde + H+ + NADH <=> 3,4-Dihydroxyphenylethyleneglycol + NAD+ in the cytosol. 3, 4-Dihydroxyphenylethyleneglycol:NAD+ Oxidoreductase (EC 1.1.1.1), encoded by A13U_RS13550 or A13U_RS16195 or WP_001314371.1 or A13U_RS17655 or A13U_RS12700 or A13U_RS20295 or WP_000737366.1 or A13U_RS02125 or WP_000234748.1. Rhea 31150; KEGG R04880; MetaNetX MNXR94833.
- L-Arogenate + NAD+ <=> CO2 + NADH + L-tyrosine in the cytosol. Arogenate dehydrogenase (NAD+) (EC 1.3.1.43), encoded by 1181738.3.3119_10_23.peg. MetaNetX MNXR7251.
- S-Adenosyl-L-methionine + NADPH + L-tyrosine <=> 5-Deoxyadenosine + H+ + Iminoglycine + L-methionine + NADP+ + p-Cresol in the cytosol. 2-iminoacetate synthase, encoded by 1181738.3.15.peg.
- 2-Oxoglutarate + L-tyrosine <=> 3-(4-hydroxyphenyl)pyruvate + L-glutamate in the cytosol. Tyrosine Transaminase (EC 2.6.1.1, 2.6.1.5, 2.6.1.57, 2.6.1.9), encoded by 1181738.3.1489_21.peg or 1181738.3.2584_20.peg or 1181738.3.455_21.peg or 1181738.3.88_16.peg. KEGG R00734; MetaNetX MNXR105000.
- 3-(4-hydroxyphenyl)pyruvate + O2 => CO2 + homogentisate in the cytosol. 4-Hydroxyphenylpyruvate:Oxygen Oxidoreductase (EC 1.13.11.27), encoded by A13U_RS20595 or A13U_RS20595. Rhea 16192; KEGG R02521; MetaNetX MNXR94843.
- 2 3-(4-hydroxyphenyl)pyruvate + O2 => 2 4-hydroxyphenylacetate + 2 CO2 in the cytosol. 4-Hydroxyphenylpyruvate:oxygen oxidoreductase (decarboxylating), encoded by WP_000815387.1.
- Maleylpyruvate <=> 3-Fumarylpyruvate in the cytosol. 3-Maleylpyruvate cis-trans-isomerase, encoded by WP_000861334.1.
- NAD+ + Prephenate => 3-(4-hydroxyphenyl)pyruvate + CO2 + NADH in the cytosol. prephenate dehydrogenase (EC 1.3.1.12), encoded by 1181738.3.3119_10_23.peg. MetaNetX MNXR4402.
- NADP+ + Prephenate => 3-(4-hydroxyphenyl)pyruvate + CO2 + NADPH in the cytosol. PrephenateNADP+ oxidoreductase(decarboxylating) (EC 1.3.1.13), encoded by A13U_RS07060. MetaNetX MNXR4403.

Subsystem: Tyrosine metabolism